One subsystem of gapseq_com (YunliEricHsieh/IMIC), a genome-scale metabolic model of an organism or community that the file does not name: 5240 reactions and 2820 genes (part 8 of 25).
The model file names no subsystems; reactions are grouped by the subsystem or pathway that their identifiers have in BiGG, VMH, KEGG or MetaCyc, so a group may be only a fragment of its pathway.

reaction | equation | compartment | EC | gene rule | PMID
MNXR103054_c3 | Na+-e0 [extracellular space] + MNXM734864 [extracellular space] → MNXM734864 [cytosol_3] + MNXM27 [cytosol_3] | several | - | HLX45_01695 | -
MNXR104346_c3_r | MNXM737787 [cytosol_3] + MNXM27 [cytosol_3] → Na+-e0 [extracellular space] + L-Serine-e0 [extracellular space] | several | - | HLX45_01400 or HLX45_02140 or HLX45_05525 or HLX45_06820 or HLX45_07510 or HLX45_13045 or HLX45_13260 | -
MNXR104346_c3 | Na+-e0 [extracellular space] + L-Serine-e0 [extracellular space] → MNXM737787 [cytosol_3] + MNXM27 [cytosol_3] | several | - | - | -
MNXR101907_c3_r | K+-e0 [extracellular space] + MNXM27 [cytosol_3] → Na+-e0 [extracellular space] + MNXM95 [cytosol_3] | several | - | - | -
MNXR104467_c3 | 2 Na+-e0 [extracellular space] + Sulfate-e0 [extracellular space] → MNXM58 [cytosol_3] + 2 MNXM27 [cytosol_3] | several | - | HLX45_05280 | -
MNXR104467_c3_r | MNXM58 [cytosol_3] + 2 MNXM27 [cytosol_3] → 2 Na+-e0 [extracellular space] + Sulfate-e0 [extracellular space] | several | - | HLX45_03765 or HLX45_07725 or HLX45_07730 or HLX45_09900 or HLX45_15860 | -
MNXR102849_c9 | 2 Na+-e0 [extracellular space] + Phosphate-e0 [extracellular space] → MNXM9 [cytosol_9] + 2 MNXM27 [cytosol_9] | several | - | HLX52_05420 or HLX52_05720 or HLX52_09275 | -
MNXR101802_c9 | MNXM3 [cytosol_9] + H2O [cytosol_9] + MNXM27 [cytosol_9] → Na+-e0 [extracellular space] + MNXM40333 [cytosol_9] + MNXM9 [cytosol_9] + MNXM1 [cytosol_9] | several | - | HLX52_09920 or HLX52_12100 | -
rxn90053_c9 | MNXM1 [cytosol_9] + MNXM8 [cytosol_9] + 2 MNXM27 [cytosol_9] + 2 MNXM169 [cytosol_9] → 2 Na+-e0 [extracellular space] + MNXM10 [cytosol_9] + 2 MNXM178 [cytosol_9] | several | - | - | -
MNXR104805_c9 | 2 H+-e0 [extracellular space] + MNXM10 [cytosol_9] + MNXM5 [cytosol_9] → 2 MNXM1 [cytosol_9] + MNXM8 [cytosol_9] + MNXM738702 [cytosol_9] | several | - | HLX52_07170 | -
rxn90055_c9 | 4 Na+-e0 [extracellular space] + MNXM40333 [cytosol_9] + MNXM9 [cytosol_9] + MNXM1 [cytosol_9] → MNXM3 [cytosol_9] + H2O [cytosol_9] + 4 MNXM27 [cytosol_9] | several | - | - | -
rxn90096_c9 | H+-e0 [extracellular space] + MNXM1107904 [cytosol_9] + MNXM27 [cytosol_9] → Na+-e0 [extracellular space] + MNXM13 [cytosol_9] + MNXM1106156 [cytosol_9] | several | - | - | -
MNXR95692_c9 | L-Alanine-e0 [extracellular space] + Na+-e0 [extracellular space] → MNXM1105732 [cytosol_9] + MNXM27 [cytosol_9] | several | - | HLX52_10810 | -
MNXR95692_c9_r | MNXM1105732 [cytosol_9] + MNXM27 [cytosol_9] → L-Alanine-e0 [extracellular space] + Na+-e0 [extracellular space] | several | - | HLX52_13605 or HLX52_14095 | -
MNXR151244_c9 | H+-e0 [extracellular space] + L-Alanine-e0 [extracellular space] → MNXM1 [cytosol_9] + MNXM1105732 [cytosol_9] | several | - | HLX52_10695 | -
MNXR151244_c9_r | MNXM1 [cytosol_9] + MNXM1105732 [cytosol_9] → H+-e0 [extracellular space] + L-Alanine-e0 [extracellular space] | several | - | HLX52_10605 | -
MNXR95703_c9 | L-Alanine-e0 [extracellular space] + MNXM3 [cytosol_9] + H2O [cytosol_9] → MNXM40333 [cytosol_9] + MNXM9 [cytosol_9] + MNXM1 [cytosol_9] + MNXM1105732 [cytosol_9] | several | - | HLX52_00185 or HLX52_00315 or HLX52_06790 or HLX52_07170 or HLX52_12145 or HLX52_13680 | -
rxn90057_c9 | 4 MNXM1 [cytosol_9] + 2 MNXM169 [cytosol_9] → 2 H+-e0 [extracellular space] + MNXM1108018 [cytosol_9] + 2 MNXM178 [cytosol_9] | several | - | - | -
MNXR100495_c9 | MNXM1108018 [cytosol_9] → H2-e0 [extracellular space] | several | - | - | -
MNXR100495_c9_r | H2-e0 [extracellular space] → MNXM1108018 [cytosol_9] | several | - | - | -
rxn90057_c9_r | 2 H+-e0 [extracellular space] + MNXM1108018 [cytosol_9] + 2 MNXM178 [cytosol_9] → 4 MNXM1 [cytosol_9] + 2 MNXM169 [cytosol_9] | several | - | - | -
MNXR96106_c9_r | MNXM1 [cytosol_9] + MNXM1108206 [cytosol_9] → H+-e0 [extracellular space] + L-Aspartate-e0 [extracellular space] | several | - | HLX52_13605 or HLX52_13795 or HLX52_14085 | -
MNXR96103_c3 | L-Aspartate-e0 [extracellular space] + H2O [cytosol_3] + MNXM3 [cytosol_3] → MNXM1 [cytosol_3] + MNXM9 [cytosol_3] + MNXM40333 [cytosol_3] + MNXM1108206 [cytosol_3] | several | - | HLX45_07415 or HLX45_13215 | -
MNXR96106_c9 | H+-e0 [extracellular space] + L-Aspartate-e0 [extracellular space] → MNXM1 [cytosol_9] + MNXM1108206 [cytosol_9] | several | - | HLX52_07575 or HLX52_10810 | -
MNXR100300_c9_r | MNXM1 [cytosol_9] + MNXM741173 [cytosol_9] → H+-e0 [extracellular space] + L-Glutamate-e0 [extracellular space] | several | - | HLX52_05720 or HLX52_06310 or HLX52_07170 | -
MNXR101681_c3_r | 2 H+-e0 [extracellular space] + MNXM2255 [cytosol_3] → Mn2+-e0 [extracellular space] + 2 MNXM1 [cytosol_3] | several | - | HLX45_01425 and (HLX45_01700 or HLX45_06480 or HLX45_09640 or HLX45_11805) | -
MNXR159737_e4 | Mn2+-e0 [extracellular space] + 2 MNXM1 [cytosol_4] → 2 H+-e0 [extracellular space] + MNXM2255 [cytosol_4] | several | - | HLX46_RS01860 | -
MNXR96796_c3_r | H+-e0 [extracellular space] + 2 MNXM735978 [cytosol_3] → 2 Cl--e0 [extracellular space] + MNXM1 [cytosol_3] | several | - | HLX45_02620 | -
MNXR96796_c4 | 2 Cl--e0 [extracellular space] + MNXM1 [cytosol_4] → H+-e0 [extracellular space] + 2 MNXM735978 [cytosol_4] | several | - | HLX46_RS02925 or HLX46_RS08090 or HLX46_RS11835 | -
MNXR142948_c3_r | H+-e0 [extracellular space] + Deoxycholate-e0 [extracellular space] → MNXM1 [cytosol_3] + MNXM738432 [cytosol_3] | several | - | - | -
MNXR100300_c9 | H+-e0 [extracellular space] + L-Glutamate-e0 [extracellular space] → MNXM1 [cytosol_9] + MNXM741173 [cytosol_9] | several | - | HLX52_13605 or HLX52_07635 | -
MNXR145214_c9_r | MNXM1 [cytosol_9] + MNXM1107769 [cytosol_9] → H+-e0 [extracellular space] + L-Histidine-e0 [extracellular space] | several | - | HLX52_06310 or HLX52_07535 | -
MNXR95953_c9 | H+-e0 [extracellular space] + L-Arginine-e0 [extracellular space] → MNXM1 [cytosol_9] + MNXM739527 [cytosol_9] | several | - | HLX52_13605 or HLX52_14095 | -
MNXR105003_c9_r | MNXM1 [cytosol_9] + MNXM76 [cytosol_9] → H+-e0 [extracellular space] + MNXM76 [extracellular space] | several | - | HLX52_13200 | -
MNXR101267_c9 | H+-e0 [extracellular space] + MNXM1106164 [cytosol_9] → L-Lysine-e0 [extracellular space] + MNXM1 [cytosol_9] | several | - | HLX52_13605 or HLX52_14095 | -
MNXR101266_c9 | H+-e0 [extracellular space] + L-Lysine-e0 [extracellular space] → MNXM1 [cytosol_9] + MNXM1106164 [cytosol_9] | several | - | - | -
MNXR101266_c9_r | MNXM1 [cytosol_9] + MNXM1106164 [cytosol_9] → H+-e0 [extracellular space] + L-Lysine-e0 [extracellular space] | several | - | HLX52_02860 | -
MNXR101265_c4 | L-Lysine-e0 [extracellular space] + H2O [cytosol_4] + MNXM3 [cytosol_4] → MNXM1 [cytosol_4] + MNXM9 [cytosol_4] + MNXM40333 [cytosol_4] + MNXM1106164 [cytosol_4] | several | - | HLX46_RS07020 or HLX46_RS09425 | -
MNXR101267_c4 | H+-e0 [extracellular space] + MNXM1106164 [cytosol_4] → L-Lysine-e0 [extracellular space] + MNXM1 [cytosol_4] | several | - | (HLX46_RS01000 or HLX46_RS01005 or HLX46_RS01010 or HLX46_RS01045 or HLX46_RS08715 or HLX46_RS11560) and (HLX46_RS01045 or HLX46_RS01920) | -
MNXR101266_c4 | H+-e0 [extracellular space] + L-Lysine-e0 [extracellular space] → MNXM1 [cytosol_4] + MNXM1106164 [cytosol_4] | several | - | HLX46_RS02025 | -
MNXR101266_c4_r | MNXM1 [cytosol_4] + MNXM1106164 [cytosol_4] → H+-e0 [extracellular space] + L-Lysine-e0 [extracellular space] | several | - | HLX46_RS06960 or HLX46_RS07915 | -
MNXR101265_c11 | L-Lysine-e0 [extracellular space] + H2O [cytosol_11] + MNXM3 [cytosol_11] → MNXM1 [cytosol_11] + MNXM1106164 [cytosol_11] + MNXM40333 [cytosol_11] + MNXM9 [cytosol_11] | several | - | HRD57_02695 or HRD57_08080 or HRD57_08345 or HRD57_09425 or HRD57_11025 | -
MNXR138864_e11 | Thiamin-e0 [extracellular space] + MNXM1 [cytosol_11] → H+-e0 [extracellular space] + MNXM730135 [cytosol_11] | several | - | HRD57_09705 | -
MNXR102872_c9 | 2 H+-e0 [extracellular space] + Phosphate-e0 [extracellular space] → MNXM9 [cytosol_9] + 2 MNXM1 [cytosol_9] | several | - | HLX52_13605 or HLX52_14095 | -
MNXR95953_c9_r | MNXM1 [cytosol_9] + MNXM739527 [cytosol_9] → H+-e0 [extracellular space] + L-Arginine-e0 [extracellular space] | several | - | HLX52_05720 or HLX52_10810 or HLX52_12600 | -
MNXR95661_c9 | 2 H+-e0 [extracellular space] + 2-Oxoglutarate-e0 [extracellular space] → 2 MNXM1 [cytosol_9] + MNXM20 [cytosol_9] | several | - | HLX52_07575 or HLX52_10810 | -
MNXR102872_c9_r | MNXM9 [cytosol_9] + 2 MNXM1 [cytosol_9] → 2 H+-e0 [extracellular space] + Phosphate-e0 [extracellular space] | several | - | HLX52_08085 or HLX52_12560 | -
MNXR100315_c9 | H+-e0 [extracellular space] + BET-e0 [extracellular space] → MNXM1 [cytosol_9] + MNXM289 [cytosol_9] | several | - | HLX52_13605 | -
MNXR95429_c9_r | MNXM1 [cytosol_9] + MNXM26 [cytosol_9] → H+-e0 [extracellular space] + Acetate-e0 [extracellular space] | several | - | HLX52_06985 | -
MNXR100368_c9 | H+-e0 [extracellular space] + Glycine-e0 [extracellular space] → MNXM1 [cytosol_9] + MNXM29 [cytosol_9] | several | - | (HLX52_01280 and HLX52_11880 and HLX52_11890) or HLX52_03705 | -
MNXR95661_c9_r | 2 MNXM1 [cytosol_9] + MNXM20 [cytosol_9] → 2 H+-e0 [extracellular space] + 2-Oxoglutarate-e0 [extracellular space] | several | - | HLX52_00680 or HLX52_02855 or HLX52_07050 | -
MNXR101491_c9 | H+-e0 [extracellular space] + MNXM738804 [cytosol_9] → L-Methionine-e0 [extracellular space] + MNXM1 [cytosol_9] | several | - | (HLX52_01955 or HLX52_04135 or HLX52_06305) and HLX52_05665 | -
MNXR99713_c9_r | 2 MNXM1 [cytosol_9] + MNXM737340 [cytosol_9] → 2 H+-e0 [extracellular space] + Fumarate-e0 [extracellular space] | several | - | HLX52_06985 | -
MNXR146138_c9 | H+-e0 [extracellular space] + L-Proline-e0 [extracellular space] → MNXM1 [cytosol_9] + MNXM114 [cytosol_9] | several | - | HLX52_02920 | -
MNXR103197_c9_r | MNXM114 [cytosol_9] + MNXM27 [cytosol_9] → L-Proline-e0 [extracellular space] + Na+-e0 [extracellular space] | several | - | HLX52_10655 | -
MNXR103197_c9 | L-Proline-e0 [extracellular space] + Na+-e0 [extracellular space] → MNXM114 [cytosol_9] + MNXM27 [cytosol_9] | several | - | HLX52_10810 | -
MNXR146138_c9_r | MNXM1 [cytosol_9] + MNXM114 [cytosol_9] → H+-e0 [extracellular space] + L-Proline-e0 [extracellular space] | several | - | HLX52_07960 and HLX52_07965 and HLX52_09710 | -
MNXR103210_c4 | L-Proline-e0 [extracellular space] + H2O [cytosol_4] + MNXM3 [cytosol_4] → MNXM1 [cytosol_4] + MNXM9 [cytosol_4] + MNXM40333 [cytosol_4] + MNXM114 [cytosol_4] | several | - | ((HLX46_RS00050 or HLX46_RS01600 or HLX46_RS02110 or HLX46_RS03985 or HLX46_RS05570 or HLX46_RS06780 or HLX46_RS07035 or HLX46_RS07370 or HLX46_RS07670 or HLX46_RS09425 or HLX46_RS10880 or HLX46_RS11200 or HLX46_RS12205 or HLX46_RS12295 or HLX46_RS12885 or HLX46_RS12975 or HLX46_RS14040 or HLX46_RS14135) and HLX46_RS07260) or HLX46_RS01410 or HLX46_RS03295 or HLX46_RS06410 or HLX46_RS09820 | -
MNXR103197_c4_r | MNXM114 [cytosol_4] + MNXM27 [cytosol_4] → L-Proline-e0 [extracellular space] + Na+-e0 [extracellular space] | several | - | (HLX46_RS01000 or HLX46_RS01005 or HLX46_RS01010 or HLX46_RS01045 or HLX46_RS08715 or HLX46_RS11560) and (HLX46_RS01045 or HLX46_RS01920) | -
MNXR103197_c4 | L-Proline-e0 [extracellular space] + Na+-e0 [extracellular space] → MNXM114 [cytosol_4] + MNXM27 [cytosol_4] | several | - | HLX46_RS03950 | -
MNXR146138_c4_r | MNXM1 [cytosol_4] + MNXM114 [cytosol_4] → H+-e0 [extracellular space] + L-Proline-e0 [extracellular space] | several | - | HLX46_RS09430 | -
MNXR146138_c4 | H+-e0 [extracellular space] + L-Proline-e0 [extracellular space] → MNXM1 [cytosol_4] + MNXM114 [cytosol_4] | several | - | HLX46_RS07020 | -
MNXR100951_c4 | K+-e0 [extracellular space] + MNXM1 [cytosol_4] → H+-e0 [extracellular space] + MNXM95 [cytosol_4] | several | - | HLX46_RS01485 or HLX46_RS04705 or HLX46_RS11495 | -
MNXR104466_c9 | 2 H+-e0 [extracellular space] + Sulfate-e0 [extracellular space] → 2 MNXM1 [cytosol_9] + MNXM58 [cytosol_9] | several | - | HLX52_10605 | -
MNXR100315_c9_r | MNXM1 [cytosol_9] + MNXM289 [cytosol_9] → H+-e0 [extracellular space] + BET-e0 [extracellular space] | several | - | HLX52_04130 or HLX52_05670 | -
MNXR104622_c9 | 2 H+-e0 [extracellular space] + Succinate-e0 [extracellular space] → 2 MNXM1 [cytosol_9] + MNXM25 [cytosol_9] | several | - | HLX52_04425 | -
MNXR100368_c9_r | MNXM1 [cytosol_9] + MNXM29 [cytosol_9] → H+-e0 [extracellular space] + Glycine-e0 [extracellular space] | several | - | HLX52_04130 or HLX52_05670 | -
MNXR96353_c9 | H+-e0 [extracellular space] + Butyrate-e0 [extracellular space] → MNXM1 [cytosol_9] + MNXM458 [cytosol_9] | several | - | HLX52_05350 | -
MNXR101277_c9_r | MNXM1 [cytosol_9] + MNXM731835 [cytosol_9] → H+-e0 [extracellular space] + L-Lactate-e0 [extracellular space] | several | - | HLX52_04130 or HLX52_05670 | -
MNXR95954_c9 | H+-e0 [extracellular space] + MNXM739527 [cytosol_9] → L-Arginine-e0 [extracellular space] + MNXM1 [cytosol_9] | several | - | - | -
MNXR102224_c9_r | MNXM1 [cytosol_9] + MNXM741175 [cytosol_9] → H+-e0 [extracellular space] + Ornithine-e0 [extracellular space] | several | - | - | -
MNXR153059_c9 | 4 H+-e0 [extracellular space] + MNXM40333 [cytosol_9] + MNXM9 [cytosol_9] → MNXM3 [cytosol_9] + H2O [cytosol_9] + 3 MNXM1 [cytosol_9] | several | - | - | -
MNXR104466_c9_r | 2 MNXM1 [cytosol_9] + MNXM58 [cytosol_9] → 2 H+-e0 [extracellular space] + Sulfate-e0 [extracellular space] | several | - | HLX52_09330 | -
MNXR96497_c9 | H+-e0 [extracellular space] + MNXM733186 [cytosol_9] → Cd2+-e0 [extracellular space] + MNXM1 [cytosol_9] | several | - | - | -
MNXR104622_c9_r | 2 MNXM1 [cytosol_9] + MNXM25 [cytosol_9] → 2 H+-e0 [extracellular space] + Succinate-e0 [extracellular space] | several | - | HLX52_04130 or HLX52_05670 | -
MNXR96692_c9 | H+-e0 [extracellular space] + Choline-e0 [extracellular space] → MNXM1 [cytosol_9] + MNXM90 [cytosol_9] | several | - | HLX52_07575 | -
MNXR96353_c9_r | MNXM1 [cytosol_9] + MNXM458 [cytosol_9] → H+-e0 [extracellular space] + Butyrate-e0 [extracellular space] | several | - | HLX52_12890 | -
MNXR96820_c9 | 2 H+-e0 [extracellular space] + MNXM90960 [cytosol_9] → Co2+-e0 [extracellular space] + 2 MNXM1 [cytosol_9] | several | - | HLX52_05350 | -
MNXR96497_c9_r | Cd2+-e0 [extracellular space] + MNXM1 [cytosol_9] → H+-e0 [extracellular space] + MNXM733186 [cytosol_9] | several | - | - | -
MNXR96907_c9 | H+-e0 [extracellular space] + Carnitine-e0 [extracellular space] → MNXM1 [cytosol_9] + MNXM1105737 [cytosol_9] | several | - | - | -
MNXR96907_c9_r | MNXM1 [cytosol_9] + MNXM1105737 [cytosol_9] → H+-e0 [extracellular space] + Carnitine-e0 [extracellular space] | several | - | HLX52_07535 or HLX52_08085 or HLX52_12560 | -
MNXR155355_e11_r | Carnitine-e0 [extracellular space] + 2 Na+-e0 [extracellular space] + Cl--e0 [extracellular space] → MNXM1105737 [cytosol_11] + 2 MNXM27 [cytosol_11] + MNXM735978 [cytosol_11] | several | - | HRD57_05265 | -
MNXR101802_c11 | H2O [cytosol_11] + MNXM3 [cytosol_11] + MNXM27 [cytosol_11] → Na+-e0 [extracellular space] + MNXM1 [cytosol_11] + MNXM40333 [cytosol_11] + MNXM9 [cytosol_11] | several | - | - | -
MNXR154819_e11 | 5 Phosphate-e0 [extracellular space] + 12 MNXM1 [cytosol_11] + 5 MNXM40333 [extracellular space] → 12 H+-e0 [extracellular space] + 5 H2O-e0 [extracellular space] + 5 MNXM3 [extracellular space] | several | - | HRD57_00415 | -
MNXR135764_c9 | H+-e0 [extracellular space] + MNXM731166 [cytosol_9] → Cu2+-e0 [extracellular space] + MNXM1 [cytosol_9] | several | - | HLX52_05350 | -
MNXR96692_c9_r | MNXM1 [cytosol_9] + MNXM90 [cytosol_9] → H+-e0 [extracellular space] + Choline-e0 [extracellular space] | several | - | HLX52_04130 or HLX52_05670 | -
MNXR96962_c9 | H+-e0 [extracellular space] + Cyanate-e0 [extracellular space] → MNXM1 [cytosol_9] + MNXM727224 [cytosol_9] | several | - | - | -
MNXR96820_c9_r | Co2+-e0 [extracellular space] + 2 MNXM1 [cytosol_9] → 2 H+-e0 [extracellular space] + MNXM90960 [cytosol_9] | several | - | HLX52_02630 | -
MNXR97325_c9 | H+-e0 [extracellular space] + Deoxyguanosine-e0 [extracellular space] → MNXM1 [cytosol_9] + MNXM647 [cytosol_9] | several | - | - | -
MNXR135764_c9_r | Cu2+-e0 [extracellular space] + MNXM1 [cytosol_9] → H+-e0 [extracellular space] + MNXM731166 [cytosol_9] | several | - | - | -
MNXR97838_c9 | H+-e0 [extracellular space] + D-Lactate-e0 [extracellular space] → MNXM1 [cytosol_9] + MNXM731834 [cytosol_9] | several | - | - | -
MNXR96962_c9_r | MNXM1 [cytosol_9] + MNXM727224 [cytosol_9] → H+-e0 [extracellular space] + Cyanate-e0 [extracellular space] | several | - | HLX52_12745 | -
MNXR135804_c9 | H+-e0 [extracellular space] + Decanoate-e0 [extracellular space] + MNXM3 [cytosol_9] + MNXM727276 [cytosol_9] → 2 MNXM1 [cytosol_9] + MNXM11 [cytosol_9] + MNXM728294 [cytosol_9] + MNXM1092836 [cytosol_9] | several | - | HLX52_02630 | -
MNXR97325_c9_r | MNXM1 [cytosol_9] + MNXM647 [cytosol_9] → H+-e0 [extracellular space] + Deoxyguanosine-e0 [extracellular space] | several | - | HLX52_09920 or HLX52_12100 | -
MNXR135805_c9 | H+-e0 [extracellular space] + ddca-e0 [extracellular space] + MNXM3 [cytosol_9] + MNXM727276 [cytosol_9] → 2 MNXM1 [cytosol_9] + MNXM11 [cytosol_9] + MNXM728294 [cytosol_9] + MNXM1104435 [cytosol_9] | several | - | HLX52_02630 | -
MNXR97838_c9_r | MNXM1 [cytosol_9] + MNXM731834 [cytosol_9] → H+-e0 [extracellular space] + D-Lactate-e0 [extracellular space] | several | - | HLX52_07580 | -
MNXR188940_c9 | H+-e0 [extracellular space] + Myristic acid-e0 [extracellular space] + MNXM3 [cytosol_9] + MNXM727276 [cytosol_9] → 2 MNXM1 [cytosol_9] + MNXM11 [cytosol_9] + MNXM1104283 [cytosol_9] + MNXM728294 [cytosol_9] | several | - | HLX52_02630 | -
ferrichrome transport via ton system (extracellular) | MNXM1 [cytosol_9] → H+-e0 [extracellular space] + Ferrichrome-e0 [extracellular space] | several | - | HLX52_01560 | -
MNXR135807_c9 | H+-e0 [extracellular space] + tetradecenoate-e0 [extracellular space] + MNXM3 [cytosol_9] + MNXM727276 [cytosol_9] → MNXM1 [cytosol_9] + MNXM11 [cytosol_9] + MNXM728294 [cytosol_9] + MNXM83848 [cytosol_9] | several | - | HLX52_02630 | -
MNXR100624_c9_r | Hg2+-e0 [extracellular space] + MNXM1 [cytosol_9] → H+-e0 [extracellular space] + MNXM1562 [cytosol_9] | several | - | HLX52_04945 | -
MNXR100623_c9 | MNXM3 [cytosol_9] + H2O [cytosol_9] + MNXM1562 [cytosol_9] → Hg2+-e0 [extracellular space] + MNXM40333 [cytosol_9] + MNXM9 [cytosol_9] + MNXM1 [cytosol_9] | several | - | - | -
MNXR101956_c9_r | Ni2+-e0 [extracellular space] + 2 MNXM1 [cytosol_9] → 2 H+-e0 [extracellular space] + MNXM731950 [cytosol_9] | several | - | HLX52_08030 or HLX52_09935 or HLX52_11475 | -
MNXR188609_c9 | H+-e0 [extracellular space] + Palmitate-e0 [extracellular space] + MNXM3 [cytosol_9] + MNXM727276 [cytosol_9] → 2 MNXM1 [cytosol_9] + MNXM11 [cytosol_9] + MNXM728294 [cytosol_9] + MNXM1106160 [cytosol_9] | several | - | HLX52_06655 or HLX52_12520 | -
MNXR105278_c9_r | Zn2+-e0 [extracellular space] + 2 MNXM1 [cytosol_9] → 2 H+-e0 [extracellular space] + MNXM729215 [cytosol_9] | several | - | HLX52_13605 | -
MNXR135808_c9 | H+-e0 [extracellular space] + hexadecenoate-e0 [extracellular space] + MNXM3 [cytosol_9] + MNXM727276 [cytosol_9] → MNXM1 [cytosol_9] + MNXM11 [cytosol_9] + MNXM728294 [cytosol_9] + MNXM56353 [cytosol_9] | several | - | HLX52_07535 or HLX52_08085 or HLX52_12560 | -
MNXR138863_c9_r | MNXM1 [cytosol_9] + MNXM730135 [cytosol_9] → H+-e0 [extracellular space] + Thiamin-e0 [extracellular space] | several | - | HLX52_01815 and HLX52_01820 and HLX52_01825 | -
MNXR188563_c9 | H+-e0 [extracellular space] + ocdca-e0 [extracellular space] + MNXM3 [cytosol_9] + MNXM727276 [cytosol_9] → 2 MNXM1 [cytosol_9] + MNXM11 [cytosol_9] + MNXM728294 [cytosol_9] + MNXM1104352 [cytosol_9] | several | - | HLX52_10670 | -
MNXR101490_c9_r | MNXM1 [cytosol_9] + MNXM738804 [cytosol_9] → H+-e0 [extracellular space] + L-Methionine-e0 [extracellular space] | several | - | HLX52_09440 | -
MNXR135809_c9 | H+-e0 [extracellular space] + octadecenoate-e0 [extracellular space] + MNXM3 [cytosol_9] + MNXM727276 [cytosol_9] → MNXM1 [cytosol_9] + MNXM11 [cytosol_9] + 2 MNXM1105956 [cytosol_9] + MNXM728294 [cytosol_9] | several | - | HLX52_10670 | -
MNXR100260_c9_r | MNXM1 [cytosol_9] + MNXM37 [cytosol_9] → H+-e0 [extracellular space] + L-Glutamine-e0 [extracellular space] | several | - | HLX52_09440 | -
MNXR135810_c9 | H+-e0 [extracellular space] + Hexanoate-e0 [extracellular space] + MNXM3 [cytosol_9] + MNXM727276 [cytosol_9] → 2 MNXM1 [cytosol_9] + MNXM11 [cytosol_9] + MNXM728294 [cytosol_9] + MNXM1103616 [cytosol_9] | several | - | - | -
MNXR153616_c9_r | MNXM1 [cytosol_9] + MNXM729613 [cytosol_9] → H+-e0 [extracellular space] + D-Fructose-e0 [extracellular space] | several | - | HLX52_09440 | -
MNXR135811_c9 | H+-e0 [extracellular space] + octanoate-e0 [extracellular space] + MNXM3 [cytosol_9] + MNXM727276 [cytosol_9] → 2 MNXM1 [cytosol_9] + MNXM11 [cytosol_9] + MNXM1093479 [cytosol_9] + MNXM728294 [cytosol_9] | several | - | HLX52_04130 or HLX52_05670 | -
MNXR151242_c9_r | MNXM1 [cytosol_9] + MNXM738068 [cytosol_9] → H+-e0 [extracellular space] + L-Cysteine-e0 [extracellular space] | several | - | - | -
MNXR99506_c9 | H+-e0 [extracellular space] + MNXM726711 [cytosol_9] → Fe2+-e0 [extracellular space] + MNXM1 [cytosol_9] | several | - | HLX52_04130 or HLX52_05670 | -
MNXR96371_c9_r | MNXM1 [cytosol_9] + MNXM217 [cytosol_9] → H+-e0 [extracellular space] + MNXM217 [extracellular space] | several | - | - | -
ferrichrome transport via ton system (extracellular) | H+-e0 [extracellular space] + Ferrichrome-e0 [extracellular space] → MNXM1 [cytosol_9] | several | - | HLX52_00290 or HLX52_00495 | -
MNXR123955_c9_r | MNXM1 [cytosol_9] + MNXM2561 [cytosol_9] → H+-e0 [extracellular space] + Salicin-e0 [extracellular space] | several | - | HLX52_05405 | -
MNXR100624_c9 | H+-e0 [extracellular space] + MNXM1562 [cytosol_9] → Hg2+-e0 [extracellular space] + MNXM1 [cytosol_9] | several | - | HLX52_09650 | -
MNXR137081_c9_r | 2 MNXM1 [cytosol_9] + MNXM1747 [cytosol_9] → 2 H+-e0 [extracellular space] + Itaconate-e0 [extracellular space] | several | - | HLX52_08130 | -
MNXR137081_c9 | 2 H+-e0 [extracellular space] + Itaconate-e0 [extracellular space] → 2 MNXM1 [cytosol_9] + MNXM1747 [cytosol_9] | several | - | HLX52_11470 | -
MNXR96074_c9_r | MNXM1 [cytosol_9] + MNXM1137656 [cytosol_9] → H+-e0 [extracellular space] + MNXM1137656 [extracellular space] | several | - | HLX52_00620 | -
MNXR96074_c9 | H+-e0 [extracellular space] + MNXM1137656 [extracellular space] → MNXM1 [cytosol_9] + MNXM1137656 [cytosol_9] | several | - | HLX52_00680 or HLX52_02855 or HLX52_07050 | -
MNXR95090_c9_r | MNXM1 [cytosol_9] + MNXM729972 [cytosol_9] → H+-e0 [extracellular space] + 5-Methylthio-D-ribose-e0 [extracellular space] | several | - | - | -
MNXR101956_c9 | 2 H+-e0 [extracellular space] + MNXM731950 [cytosol_9] → Ni2+-e0 [extracellular space] + 2 MNXM1 [cytosol_9] | several | - | HLX52_11385 | -
MNXR101959_c4 | Ni2+-e0 [extracellular space] + H2O [cytosol_4] + MNXM3 [cytosol_4] → MNXM1 [cytosol_4] + MNXM9 [cytosol_4] + MNXM40333 [cytosol_4] + MNXM731950 [cytosol_4] | several | - | HLX46_RS00860 | -
MNXR97031_c4 | 2 MNXM1 [cytosol_4] + 0.5 MNXM735438 [cytosol_4] + MNXM191 [cytosol_4] → 2 H+-e0 [extracellular space] + H2O [cytosol_4] + MNXM232 [cytosol_4] | several | - | HLX46_RS04350 or HLX46_RS10585 | -
MNXR104623_c9 | H+-e0 [extracellular space] + MNXM25 [cytosol_9] → Succinate-e0 [extracellular space] + MNXM1 [cytosol_9] | several | - | HLX52_03075 | -
MNXR104618_c3 | Succinate-e0 [extracellular space] + H2O [cytosol_3] + MNXM3 [cytosol_3] → MNXM1 [cytosol_3] + MNXM9 [cytosol_3] + MNXM40333 [cytosol_3] + MNXM25 [cytosol_3] | several | - | HLX45_08380 | -
MNXR137659_c3_r | Menaquinone 7-e0 [extracellular space] + MNXM25 [cytosol_3] → mql7-e0 [extracellular space] + MNXM737340 [cytosol_3] | several | - | HLX45_07255 | -
MNXR137659_c3 | mql7-e0 [extracellular space] + MNXM737340 [cytosol_3] → Menaquinone 7-e0 [extracellular space] + MNXM25 [cytosol_3] | several | - | HLX45_06180 | -
MNXR137659_c9_r | Menaquinone 7-e0 [extracellular space] + MNXM25 [cytosol_9] → mql7-e0 [extracellular space] + MNXM737340 [cytosol_9] | several | - | HLX52_00620 | -
MNXR99714_c9 | H+-e0 [extracellular space] + MNXM737340 [cytosol_9] → Fumarate-e0 [extracellular space] + MNXM1 [cytosol_9] | several | - | - | -
MNXR99713_c4 | 2 H+-e0 [extracellular space] + Fumarate-e0 [extracellular space] → 2 MNXM1 [cytosol_4] + MNXM737340 [cytosol_4] | several | - | HLX46_RS05260 | -
MNXR142367_c4 | MNXM1 [cytosol_4] + 2 MNXM731953 [cytosol_4] + MNXM89812 [cytosol_4] → 3 H+-e0 [extracellular space] + 2 MNXM731962 [cytosol_4] + MNXM12236 [cytosol_4] | several | - | HLX46_RS04000 | -
MNXR142367_c4_r | 3 H+-e0 [extracellular space] + 2 MNXM731962 [cytosol_4] + MNXM12236 [cytosol_4] → MNXM1 [cytosol_4] + 2 MNXM731953 [cytosol_4] + MNXM89812 [cytosol_4] | several | - | HLX46_RS11690 | -
MNXR137699_c4 | MNXM1 [cytosol_4] + MNXM10 [cytosol_4] + 2 MNXM27 [cytosol_4] + MNXM232 [cytosol_4] → 2 Na+-e0 [extracellular space] + MNXM8 [cytosol_4] + MNXM191 [cytosol_4] | several | - | (HLX46_RS02095 or HLX46_RS04660) and HLX46_RS05260 | -
MNXR142538_c4 | 2 MNXM731953 [cytosol_4] + MNXM191 [cytosol_4] → 2 H+-e0 [extracellular space] + 2 MNXM731962 [cytosol_4] + MNXM232 [cytosol_4] | several | - | HLX46_RS08985 | -
MNXR105278_c9 | 2 H+-e0 [extracellular space] + MNXM729215 [cytosol_9] → Zn2+-e0 [extracellular space] + 2 MNXM1 [cytosol_9] | several | - | HLX52_04945 | -
MNXR105281_c4 | Zn2+-e0 [extracellular space] + H2O [cytosol_4] + MNXM3 [cytosol_4] → MNXM1 [cytosol_4] + MNXM9 [cytosol_4] + MNXM40333 [cytosol_4] + MNXM729215 [cytosol_4] | several | - | HLX46_RS03040 or HLX46_RS04545 or HLX46_RS06410 or HLX46_RS08310 | -
rxn90055_c4 | 4 Na+-e0 [extracellular space] + MNXM1 [cytosol_4] + MNXM9 [cytosol_4] + MNXM40333 [cytosol_4] → H2O [cytosol_4] + MNXM3 [cytosol_4] + 4 MNXM27 [cytosol_4] | several | - | - | -
MNXR101802_c4 | H2O [cytosol_4] + MNXM3 [cytosol_4] + MNXM27 [cytosol_4] → Na+-e0 [extracellular space] + MNXM1 [cytosol_4] + MNXM9 [cytosol_4] + MNXM40333 [cytosol_4] | several | - | HLX46_RS00650 or HLX46_RS10075 or HLX46_RS12845 | -
rxn90076_c4 | MNXM166689 [extracellular space] + MNXM1 [cytosol_4] + MNXM10 [cytosol_4] → MNXM18754 [extracellular space] + MNXM8 [cytosol_4] | several | - | - | -
rxn90076_c4_r | MNXM18754 [extracellular space] + MNXM8 [cytosol_4] → MNXM166689 [extracellular space] + MNXM1 [cytosol_4] + MNXM10 [cytosol_4] | several | - | - | -
rxn90076_c11 | MNXM166689 [extracellular space] + MNXM1 [cytosol_11] + MNXM10 [cytosol_11] → MNXM18754 [extracellular space] + MNXM8 [cytosol_11] | several | - | HRD57_09215 | -
rxn90076_c11_r | MNXM18754 [extracellular space] + MNXM8 [cytosol_11] → MNXM166689 [extracellular space] + MNXM1 [cytosol_11] + MNXM10 [cytosol_11] | several | - | - | -
MNXR137699_c11 | MNXM1 [cytosol_11] + MNXM10 [cytosol_11] + 2 MNXM27 [cytosol_11] + MNXM232 [cytosol_11] → 2 Na+-e0 [extracellular space] + MNXM8 [cytosol_11] + MNXM191 [cytosol_11] | several | - | HRD57_02555 or HRD57_09305 or HRD57_09600 or HRD57_04995 | -
MNXR97031_c11 | 2 MNXM1 [cytosol_11] + 0.5 MNXM735438 [cytosol_11] + MNXM191 [cytosol_11] → 2 H+-e0 [extracellular space] + H2O [cytosol_11] + MNXM232 [cytosol_11] | several | - | HRD57_02445 | -
MNXR138863_c9 | H+-e0 [extracellular space] + Thiamin-e0 [extracellular space] → MNXM1 [cytosol_9] + MNXM730135 [cytosol_9] | several | - | HLX52_05350 | -
MNXR101490_c9 | H+-e0 [extracellular space] + L-Methionine-e0 [extracellular space] → MNXM1 [cytosol_9] + MNXM738804 [cytosol_9] | several | - | HLX52_13605 | -
MNXR100260_c9 | H+-e0 [extracellular space] + L-Glutamine-e0 [extracellular space] → MNXM1 [cytosol_9] + MNXM37 [cytosol_9] | several | - | HLX52_13605 | -
MNXR100262_c9 | H+-e0 [extracellular space] + MNXM37 [cytosol_9] → L-Glutamine-e0 [extracellular space] + MNXM1 [cytosol_9] | several | - | - | -
MNXR100261_c9 | Na+-e0 [extracellular space] + L-Glutamine-e0 [extracellular space] → MNXM37 [cytosol_9] + MNXM27 [cytosol_9] | several | - | HLX52_07575 | -
MNXR102849_c9_r | MNXM9 [cytosol_9] + 2 MNXM27 [cytosol_9] → 2 Na+-e0 [extracellular space] + Phosphate-e0 [extracellular space] | several | - | HLX52_13605 or HLX52_14095 | -
MNXR100285_c9 | Na+-e0 [extracellular space] + L-Glutamate-e0 [extracellular space] → MNXM741173 [cytosol_9] + MNXM27 [cytosol_9] | several | - | HLX52_13605 or HLX52_07635 | -
MNXR100261_c9_r | MNXM37 [cytosol_9] + MNXM27 [cytosol_9] → Na+-e0 [extracellular space] + L-Glutamine-e0 [extracellular space] | several | - | HLX52_13605 or HLX52_14095 | -
MNXR152868_c9 | Acetate-e0 [extracellular space] + Na+-e0 [extracellular space] → MNXM26 [cytosol_9] + MNXM27 [cytosol_9] | several | - | HLX52_07905 or HLX52_10650 | -
MNXR152868_c9_r | MNXM26 [cytosol_9] + MNXM27 [cytosol_9] → Acetate-e0 [extracellular space] + Na+-e0 [extracellular space] | several | - | - | -
MNXR95429_c4 | H+-e0 [extracellular space] + Acetate-e0 [extracellular space] → MNXM1 [cytosol_4] + MNXM26 [cytosol_4] | several | - | HLX46_RS00860 or HLX46_RS09520 or HLX46_RS13555 | -
MNXR96106_c4_r | MNXM1 [cytosol_4] + MNXM1108206 [cytosol_4] → H+-e0 [extracellular space] + L-Aspartate-e0 [extracellular space] | several | - | (HLX46_RS01000 or HLX46_RS01005 or HLX46_RS01010 or HLX46_RS01045 or HLX46_RS08715 or HLX46_RS11560) and (HLX46_RS01045 or HLX46_RS01920) | -
MNXR96103_c9 | L-Aspartate-e0 [extracellular space] + MNXM3 [cytosol_9] + H2O [cytosol_9] → MNXM40333 [cytosol_9] + MNXM9 [cytosol_9] + MNXM1 [cytosol_9] + MNXM1108206 [cytosol_9] | several | - | - | -
MNXR96103_c4 | L-Aspartate-e0 [extracellular space] + H2O [cytosol_4] + MNXM3 [cytosol_4] → MNXM1 [cytosol_4] + MNXM9 [cytosol_4] + MNXM40333 [cytosol_4] + MNXM1108206 [cytosol_4] | several | - | HLX46_RS10880 | -
MNXR100300_c4_r | MNXM1 [cytosol_4] + MNXM741173 [cytosol_4] → H+-e0 [extracellular space] + L-Glutamate-e0 [extracellular space] | several | - | (HLX46_RS01000 or HLX46_RS01005 or HLX46_RS01010 or HLX46_RS01045 or HLX46_RS08715 or HLX46_RS11560) and (HLX46_RS01045 or HLX46_RS01920) | -
MNXR153616_c9 | H+-e0 [extracellular space] + D-Fructose-e0 [extracellular space] → MNXM1 [cytosol_9] + MNXM729613 [cytosol_9] | several | - | HLX52_13605 | -
MNXR151242_c9 | H+-e0 [extracellular space] + L-Cysteine-e0 [extracellular space] → MNXM1 [cytosol_9] + MNXM738068 [cytosol_9] | several | - | HLX52_01815 and HLX52_01820 and HLX52_01825 | -
MNXR97026_c9 | MNXM3 [cytosol_9] + H2O [cytosol_9] + MNXM738068 [cytosol_9] → L-Cysteine-e0 [extracellular space] + MNXM40333 [cytosol_9] + MNXM9 [cytosol_9] + MNXM1 [cytosol_9] | several | - | HLX52_05350 | -
MNXR151386_c4 | L-Cysteine-e0 [extracellular space] + H2O [cytosol_4] + MNXM3 [cytosol_4] → MNXM1 [cytosol_4] + MNXM9 [cytosol_4] + MNXM40333 [cytosol_4] + MNXM738068 [cytosol_4] | several | - | HLX46_RS00650 or HLX46_RS10075 or HLX46_RS12845 | -
MNXR105003_c4_r | MNXM1 [cytosol_4] + MNXM76 [cytosol_4] → H+-e0 [extracellular space] + MNXM76 [extracellular space] | several | - | (HLX46_RS01000 or HLX46_RS01005 or HLX46_RS01010 or HLX46_RS01045 or HLX46_RS08715 or HLX46_RS11560) and (HLX46_RS01045 or HLX46_RS01920) | -
MNXR102225_c9 | H+-e0 [extracellular space] + MNXM741175 [cytosol_9] → Ornithine-e0 [extracellular space] + MNXM1 [cytosol_9] | several | - | HLX52_04005 | -
MNXR102222_c4 | Ornithine-e0 [extracellular space] + H2O [cytosol_4] + MNXM3 [cytosol_4] → MNXM1 [cytosol_4] + MNXM9 [cytosol_4] + MNXM40333 [cytosol_4] + MNXM741175 [cytosol_4] | several | - | HLX46_RS07020 or HLX46_RS09425 | -
MNXR95953_c4_r | MNXM1 [cytosol_4] + MNXM739527 [cytosol_4] → H+-e0 [extracellular space] + L-Arginine-e0 [extracellular space] | several | - | (HLX46_RS01000 or HLX46_RS01005 or HLX46_RS01010 or HLX46_RS01045 or HLX46_RS08715 or HLX46_RS11560) and (HLX46_RS01045 or HLX46_RS01920) | -
MNXR101278_c9 | H+-e0 [extracellular space] + MNXM731835 [cytosol_9] → L-Lactate-e0 [extracellular space] + MNXM1 [cytosol_9] | several | - | - | -
MNXR101277_c4 | H+-e0 [extracellular space] + L-Lactate-e0 [extracellular space] → MNXM1 [cytosol_4] + MNXM731835 [cytosol_4] | several | - | HLX46_RS07020 | -
MNXR146002_c4_r | MNXM1 [cytosol_4] + MNXM741664 [cytosol_4] → H+-e0 [extracellular space] + MNXM741664 [extracellular space] | several | - | HLX46_RS10500 | -
MNXR101953_c9 | H+-e0 [extracellular space] + NH3-e0 [extracellular space] → MNXM1 [cytosol_9] + MNXM729302 [cytosol_9] | several | - | HLX52_10935 | -
MNXR101950_c9_r | MNXM729302 [cytosol_9] → NH3-e0 [extracellular space] | several | - | (HLX52_01955 or HLX52_04135 or HLX52_06305) and HLX52_05665 | -
MNXR101950_c9 | NH3-e0 [extracellular space] → MNXM729302 [cytosol_9] | several | - | HLX52_12510 | -
MNXR101950_c4 | NH3-e0 [extracellular space] → MNXM729302 [cytosol_4] | several | - | HLX46_RS01410 or HLX46_RS03040 or HLX46_RS07220 | -
MNXR101950_c4_r | MNXM729302 [cytosol_4] → NH3-e0 [extracellular space] | several | - | HLX46_RS06960 | -
MNXR101953_c4 | H+-e0 [extracellular space] + NH3-e0 [extracellular space] → MNXM1 [cytosol_4] + MNXM729302 [cytosol_4] | several | - | - | -
MNXR104352_c4_r | MNXM1 [cytosol_4] + MNXM737787 [cytosol_4] → H+-e0 [extracellular space] + L-Serine-e0 [extracellular space] | several | - | HLX46_RS04705 or HLX46_RS13800 | -
MNXR96371_c9 | H+-e0 [extracellular space] + MNXM217 [extracellular space] → MNXM1 [cytosol_9] + MNXM217 [cytosol_9] | several | - | HLX52_04130 or HLX52_05670 | -
transport of fe+2 [extraorganism-cytosol](secondary symport) | H+-e0 [extracellular space] + Fe2+-e0 [extracellular space] → MNXM1 [cytosol_9] + MNXM726711 [cytosol_9] | several | - | HLX52_04130 or HLX52_05670 | -
MNXR123955_c9 | H+-e0 [extracellular space] + Salicin-e0 [extracellular space] → MNXM1 [cytosol_9] + MNXM2561 [cytosol_9] | several | - | HLX52_13720 | -
MNXR105005_c9 | H+-e0 [extracellular space] + MNXM76 [cytosol_9] → MNXM76 [extracellular space] + MNXM1 [cytosol_9] | several | - | HLX52_05405 | -
MNXR105003_c4 | H+-e0 [extracellular space] + MNXM76 [extracellular space] → MNXM1 [cytosol_4] + MNXM76 [cytosol_4] | several | - | (HLX46_RS01000 or HLX46_RS01005 or HLX46_RS01010 or HLX46_RS01045 or HLX46_RS08715 or HLX46_RS11560) and (HLX46_RS01045 or HLX46_RS01920) | -
MNXR100334_c4_r | MNXM1 [cytosol_4] + MNXM222 [cytosol_4] → H+-e0 [extracellular space] + MNXM222 [extracellular space] | several | - | HLX46_RS01900 or HLX46_RS05905 or HLX46_RS06980 or HLX46_RS10190 or HLX46_RS12545 | -
MNXR95090_c9 | H+-e0 [extracellular space] + 5-Methylthio-D-ribose-e0 [extracellular space] → MNXM1 [cytosol_9] + MNXM729972 [cytosol_9] | several | - | - | -
MNXR153252_c9 | H+-e0 [extracellular space] + MNXM726638 [cytosol_9] → CO-e0 [extracellular space] + MNXM1 [cytosol_9] | several | - | - | -
MNXR153252_c4_r | CO-e0 [extracellular space] + MNXM1 [cytosol_4] → H+-e0 [extracellular space] + MNXM726638 [cytosol_4] | several | - | - | -
MNXR100951_c9_r | H+-e0 [extracellular space] + MNXM95 [cytosol_9] → K+-e0 [extracellular space] + MNXM1 [cytosol_9] | several | - | - | -
MNXR101907_c9_r | K+-e0 [extracellular space] + MNXM27 [cytosol_9] → Na+-e0 [extracellular space] + MNXM95 [cytosol_9] | several | - | HLX52_09910 | -
MNXR100351_c9 | Na+-e0 [extracellular space] + Glycine-e0 [extracellular space] → MNXM29 [cytosol_9] + MNXM27 [cytosol_9] | several | - | HLX52_01750 or HLX52_05880 | -
MNXR100285_c9_r | MNXM741173 [cytosol_9] + MNXM27 [cytosol_9] → Na+-e0 [extracellular space] + L-Glutamate-e0 [extracellular space] | several | - | HLX52_12600 | -
MNXR101907_c9 | Na+-e0 [extracellular space] + MNXM95 [cytosol_9] → K+-e0 [extracellular space] + MNXM27 [cytosol_9] | several | - | - | -
MNXR100351_c9_r | MNXM29 [cytosol_9] + MNXM27 [cytosol_9] → Na+-e0 [extracellular space] + Glycine-e0 [extracellular space] | several | - | HLX52_12510 | -
MNXR104467_c9 | 2 Na+-e0 [extracellular space] + Sulfate-e0 [extracellular space] → MNXM58 [cytosol_9] + 2 MNXM27 [cytosol_9] | several | - | HLX52_11560 or HLX52_11625 | -
MNXR104467_c9_r | MNXM58 [cytosol_9] + 2 MNXM27 [cytosol_9] → 2 Na+-e0 [extracellular space] + Sulfate-e0 [extracellular space] | several | - | HLX52_00680 or HLX52_02855 or HLX52_07050 | -
MNXR95692_c4 | L-Alanine-e0 [extracellular space] + Na+-e0 [extracellular space] → MNXM1105732 [cytosol_4] + MNXM27 [cytosol_4] | several | - | HLX46_RS01675 | -
MNXR95692_c4_r | MNXM1105732 [cytosol_4] + MNXM27 [cytosol_4] → L-Alanine-e0 [extracellular space] + Na+-e0 [extracellular space] | several | - | (HLX46_RS01000 or HLX46_RS01005 or HLX46_RS01010 or HLX46_RS01045 or HLX46_RS08715 or HLX46_RS11560) and (HLX46_RS01045 or HLX46_RS01920) | -
MNXR151244_c4 | H+-e0 [extracellular space] + L-Alanine-e0 [extracellular space] → MNXM1 [cytosol_4] + MNXM1105732 [cytosol_4] | several | - | HLX46_RS05260 or HLX46_RS10590 | -
MNXR151244_c4_r | MNXM1 [cytosol_4] + MNXM1105732 [cytosol_4] → H+-e0 [extracellular space] + L-Alanine-e0 [extracellular space] | several | - | HLX46_RS01810 or HLX46_RS13800 | -
MNXR95703_c4 | L-Alanine-e0 [extracellular space] + H2O [cytosol_4] + MNXM3 [cytosol_4] → MNXM1 [cytosol_4] + MNXM9 [cytosol_4] + MNXM40333 [cytosol_4] + MNXM1105732 [cytosol_4] | several | - | HLX46_RS04645 or HLX46_RS12335 | -
MNXR95429_c4_r | MNXM1 [cytosol_4] + MNXM26 [cytosol_4] → H+-e0 [extracellular space] + Acetate-e0 [extracellular space] | several | - | HLX46_RS01900 or HLX46_RS05905 or HLX46_RS06980 or HLX46_RS10075 or HLX46_RS10190 or HLX46_RS10460 or HLX46_RS12545 | -
MNXR96796_c9_r | H+-e0 [extracellular space] + 2 MNXM735978 [cytosol_9] → 2 Cl--e0 [extracellular space] + MNXM1 [cytosol_9] | several | - | HLX52_04460 | -
MNXR96796_c6 | 2 Cl--e0 [extracellular space] + MNXM1 [cytosol_6] → H+-e0 [extracellular space] + 2 MNXM735978 [cytosol_6] | several | - | - | -

Subsystem: Transport